Pathway: Valine, leucine and isoleucine degradation - Sphingobacterium sp. 21
KEGG pathway shg00280
Organism: Sphingobacterium sp. 21 (Prokaryotes > Bacteria > Bacteroidota > Sphingobacterium)
The steps and any description are KEGG's general ones. This genome's genes are matched to them by orthology.
Class: Metabolism > Amino acid metabolism

Reactions:
* L-Leucine <=> 4-Methyl-2-oxopentanoate. L-Leucine + 2-Oxoglutarate <=> 4-Methyl-2-oxopentanoate + L-Glutamate (R01090, EC 2.6.1.42). Catalysed by branched-chain amino acid aminotransferase: Sph21_0743, Sph21_3549.
* Enzyme N6-(dihydrolipoyl)lysine => Enzyme N6-(lipoyl)lysine. Enzyme N6-(dihydrolipoyl)lysine + NAD+ <=> Enzyme N6-(lipoyl)lysine + NADH + H+ (R07618, EC 1.8.1.4). Catalysed by dihydrolipoyl dehydrogenase: Sph21_1690, Sph21_3439.
* 3-Methylcrotonyl-CoA => 3-Methylglutaconyl-CoA. ATP + 3-Methylcrotonyl-CoA + HCO3- <=> ADP + Orthophosphate + 3-Methylglutaconyl-CoA (R04138, EC 6.4.1.4). Catalysed by 3-methylcrotonyl-CoA carboxylase beta subunit: Sph21_3285.
* (S)-3-Hydroxy-3-methylglutaryl-CoA => Acetoacetate. (S)-3-Hydroxy-3-methylglutaryl-CoA <=> Acetyl-CoA + Acetoacetate (R01360, EC 4.1.3.4). Catalysed by hydroxymethylglutaryl-CoA lyase: Sph21_2967.
* L-Leucine <=> 4-Methyl-2-oxopentanoate. L-Leucine + H2O + NAD+ <=> 4-Methyl-2-oxopentanoate + Ammonia + NADH + H+ (R01088, EC 1.4.1.9). Catalysed by leucine dehydrogenase: Sph21_4008.
* 2-Methylacetoacetyl-CoA => Propanoyl-CoA + Acetyl-CoA. Propanoyl-CoA + Acetyl-CoA <=> CoA + 2-Methylacetoacetyl-CoA (R00927, EC 2.3.1.16). Catalysed by acetyl-CoA acyltransferase: Sph21_0020.
* Acetyl-CoA <=> Acetoacetyl-CoA. 2 Acetyl-CoA <=> CoA + Acetoacetyl-CoA (R00238, EC 2.3.1.16, 2.3.1.9). Catalysed by acetyl-CoA C-acetyltransferase: Sph21_2475; acetyl-CoA acyltransferase: Sph21_0020.
* (S)-3-Hydroxyisobutyrate <=> (S)-Methylmalonate semialdehyde. (S)-3-Hydroxyisobutyrate + NAD+ <=> (S)-Methylmalonate semialdehyde + NADH + H+ (R05066, EC 1.1.1.31). Catalysed by 3-hydroxyisobutyrate dehydrogenase: Sph21_1191.
* L-Valine <=> 3-Methyl-2-oxobutanoic acid. L-Valine + 2-Oxoglutarate <=> 3-Methyl-2-oxobutanoic acid + L-Glutamate (R01214, EC 2.6.1.42). Catalysed by branched-chain amino acid aminotransferase: Sph21_0743, Sph21_3549.
* L-Valine <=> 3-Methyl-2-oxobutanoic acid. L-Valine + H2O + NAD+ <=> 3-Methyl-2-oxobutanoic acid + Ammonia + NADH + H+ (R01434, EC 1.4.1.9). Catalysed by leucine dehydrogenase: Sph21_4008.
* L-Isoleucine <=> (S)-3-Methyl-2-oxopentanoic acid. L-Isoleucine + 2-Oxoglutarate <=> (S)-3-Methyl-2-oxopentanoic acid + L-Glutamate (R02199, EC 2.6.1.42). Catalysed by branched-chain amino acid aminotransferase: Sph21_0743, Sph21_3549.

Other genes on the map:
* Sph21_4669: 3-oxoacid CoA-transferase,
* Sph21_4666: 3-oxoacid CoA-transferase,
